Extracellular exchange in Acinetobacter baumannii strain 470.2122
Subsystem of iCN718 strain model 470.2122, a genome-scale metabolic model of Acinetobacter baumannii strain 470.2122. It holds 119 reactions.

Boundary reactions, extracellular space, both ways: CO2; Sodium; Nitrite; O2; H+; Maltose C12H22O11; D-Fructose; D-Glucose; D Gluconate C6H11O7; D-Mannitol; N-Acetyl-D-glucosamine; Sucrose C12H22O11; Trehalose; D-Glycerate 2-phosphate; 3-Phospho-D-glycerate; Acetate; 2-Oxoglutarate; Citrate; Formate; Fumarate; Succinate; Isocitrate; L-Malate; Glycolate C2H3O3; Nitrate; Phosphate; Sulfate; L-Alanine; L-Arginine; L-Asparagine; L-Aspartate; L-Cysteine; D-Alanine; D-Glutamate; L-Glutamine; L-Glutamate; Glycine; L-Histidine; L-Isoleucine; L-Leucine; L-Lysine; L-Methionine; L-Phenylalanine; L-Proline; L-Serine; L-Threonine; L-Tryptophan; L-Tyrosine; L-Valine; D-Serine; Ornithine; Putrescine; Spermidine; Urea CH4N2O; Choline C5H14NO; Adenosine; Cytidine; Deoxyadenosine; Deoxycytidine; Deoxyguanosine; Thymidine C10H14N2O5; Deoxyuridine; Guanosine; Uridine; Cytosine; Xanthine; Uracil; Taurine C2H7NO3S; Ethanolamine; Glycine betaine; Benzoate; Ammonium; Chloride; Magnesium; H2O; L-Arabinose; D-Glucarate; D-Galactose; D-Mannose; Galactitol; D-Sorbitol; Glycerol; L-Fucose; D-Gluconate; Glycerol 3-phosphate; D-Xylose; L-Lactate; D-Glucose 6-phosphate; D-Ribose; L-Rhamnose; Melibiose C12H22O11; D-Aspartate; D-Glucosamine; 1,3-Propanediol; 2-Oxobutanoate; L-tartrate; D-Glucose 1-phosphate; D-Fructose 6-phosphate; Beta Methylglucoside C7H14O6; Ribitol; Maltotriose C18H32O16; Myo-Inositol; Propionate (n-C3:0); D-Galactarate; Glyoxylate; Inosine; Gly glu L C7H11N2O5; Acetoacetate; N-Acetyl-D-mannosamine; D-Malate; 4 Hydroxyphenylacetic acid C8H8O3; 3 Hydroxyphenylacetic acid C8H8O3; Tyramine; D-Allose; L-Lyxose; Pyruvate; D-Galacturonate; Phenethylamine; Lactose C12H22O11.